iND750 (opencobra/m_model_collection): Nitrogen metabolism
Organism: Saccharomyces cerevisiae S288C
3 reactions and 3 genes.
The model file names no subsystems; reactions are grouped by the subsystem or pathway that their identifiers have in BiGG, VMH, KEGG or MetaCyc, so a group may be only a fragment of its pathway.

1. nitrilase (NTRLASE), EC 3.5.5.1
   2 H2O + Indole-3-acetonitrile → Indole-3-acetate + Ammonium  (cytosol)
   Genes: NIT3 [YLR351C] or NIT2 [YJL126W]

2. urea carboxylase (UREASE), EC 6.3.4.6
   ATP + Urea + Bicarbonate ⇌ Allophanate + H+ + ADP + Phosphate  (cytosol)
   Genes: DUR12 [YBR208C]

3. allophanate hydrolase (ALPHNH), EC 3.5.1.54
   H2O + Allophanate + 3 H+ → 2 CO2 + 2 Ammonium  (cytosol)
   Genes: DUR12 [YBR208C]